Methionine Metabolism in Escherichia coli str. K-12 substr. MG1655
Subsystem of glycolateaerobicNH4 (SBRG/MetPath), a genome-scale metabolic model of Escherichia coli str. K-12 substr. MG1655. It holds 15 reactions and 15 genes.

1. Homoserine O-succinyltransferase (HSST), EC 2.3.1.46
   L-Homoserine + Succinyl-CoA → CoA + O-Succinyl-L-homoserine  (cytosol)
   Genes: metA

2. O-succinylhomoserine lyase (L-cysteine) (SHSL1), EC 2.5.1.48
   L-Cysteine + O-Succinyl-L-homoserine → L-Cystathionine + H+ + Succinate  (cytosol)
   Genes: metB

3. Cystathionine b-lyase (CYSTL), EC 4.4.1.8
   L-Cystathionine + H2O → L-Homocysteine + Ammonium + Pyruvate  (cytosol)
   Genes: malY or metC

4. Homocysteine S-methyltransferase (HCYSMT), EC 2.1.1, 2.1.1.10
   S-Adenosyl-L-methionine + L-Homocysteine → S-Adenosyl-L-homocysteine + H+ + L-Methionine  (cytosol)
   Genes: mmuM

5. S-adenosylhomocysteine nucleosidase (AHCYSNS), EC 3.2.2.9
   S-Adenosyl-L-homocysteine + H2O → Adenine + S-Ribosyl-L-homocysteine  (cytosol)
   Genes: mtn

6. S-ribosylhomocysteine cleavage enzyme (RHCCE), EC 4.4.1.21
   S-Ribosyl-L-homocysteine → 4,5-dihydroxy-2,3-pentanedione + L-Homocysteine  (cytosol)
   Genes: luxS

7. 4,5-dihydroxy-2,3-pentanedione cyclization (spontaneous) (DHPTDCs2)
   4,5-dihydroxy-2,3-pentanedione → (2R,4S)-2-methyl-2,4-dihydroxydihydrofuran-3-one  (cytosol)
   Genes: none (spontaneous)

8. (2R,4S)-2-methyl-2,3,3,4-tetrahydroxytetrahydrofuran synthesis (spontaneous) (MTHTHFSs)
   H2O + (2R,4S)-2-methyl-2,4-dihydroxydihydrofuran-3-one → (2R,4S)-2-methyl-2,3,3,4-tetrahydroxytetrahydrofuran  (cytosol)
   Genes: none (spontaneous)

9. Homocysteine Methyltransferase (HCYSMT2), EC 2.1.1.10
   L-Homocysteine + S-Methyl-L-methionine → H+ + 2 L-Methionine  (cytosol)
   Genes: mmuM

10. Methionine adenosyltransferase (METAT), EC 2.5.1.6
   ATP + H2O + L-Methionine → S-Adenosyl-L-methionine + Phosphate + Diphosphate  (cytosol)
   Genes: metK

11. Methionine oxidation (spontaneous) (METOX1s)
   Hydrogen peroxide + L-Methionine → H2O + L-Methionine Sulfoxide  (cytosol)
   Genes: none (spontaneous)

12. L-methionine-S-oxide reductase (METSOXR1), EC 1.8.4.13, 1.8.4.14
   L-Methionine Sulfoxide + Reduced thioredoxin → H2O + L-Methionine + Oxidized thioredoxin  (cytosol)
   Genes: (msrA and trxC) or (msrA and trxA) or (bisC and trxC) or (bisC and trxA)

13. Methionine oxidation 2 (spontaneous) (METOX2s)
   Hydrogen peroxide + L-Methionine → H2O + L-methionine-R-sulfoxide  (cytosol)
   Genes: none (spontaneous)

14. L-methionine-R-sulfoxide reductase (METSOXR2), EC 1.8.4.14
   L-methionine-R-sulfoxide + Reduced thioredoxin → H2O + L-Methionine + Oxidized thioredoxin  (cytosol)
   Genes: (msrB and trxC) or (msrB and trxA)

15. Methionine synthase (METS), EC 2.1.1.13
   5-Methyltetrahydrofolate + L-Homocysteine → H+ + L-Methionine + 5,6,7,8-Tetrahydrofolate  (cytosol)
   Genes: metH or metE

Genes: mtn, malY, metC, mmuM, metA, metK, metH, metE, msrA, trxC, trxA, bisC, msrB, luxS, metB